One subsystem of SRR9275034.asm1 (Gibbons-Lab/2021_microbiome_course_data), a genome-scale metabolic model of an organism or community that the file does not name: 3 reactions and 3 genes.
The model file names no subsystems; reactions are grouped by the subsystem or pathway that their identifiers have in BiGG, VMH, KEGG or MetaCyc, so a group may be only a fragment of its pathway.

reaction | equation | compartment | EC | gene rule | PMID
Acetolactate synthase (step 2) | 2-(alpha-Hydroxyethyl)thiamine diphosphate + Pyruvate → (S)-2-Acetolactate + Thiamine diphosphate | cytosol | - | k141_35_70 or k141_35_71 | -
Ketol-acid reductoisomerase | (S)-2-Aceto-2-hydroxybutanoate → (R)-3-Hydroxy-3-methyl-2-oxopentanoate | cytosol | - | k141_0_163 | -
Ketol-acid reductoisomerase, (R)-2,3-Dihydroxy-3-methylpentanoate forming | (R)-3-Hydroxy-3-methyl-2-oxopentanoate + H+ + NADPH → (R)-2,3-Dihydroxy-3-methylpentanoate + NADP+ | cytosol | - | k141_0_163 | -

Genes: k141_35_70, k141_35_71, k141_0_163

Subsystem: Amino acid metabolism: Valine, Leucine and Isoleucine biosynthesis